One subsystem of Skeletal Muscle ['T1(81429)'] (ACabbia/tissueModels-distance), a genome-scale metabolic model of an organism or community that the file does not name: 24 reactions and 6 genes.
The model file names no subsystems; reactions are grouped by the subsystem or pathway that their identifiers have in BiGG, VMH, KEGG or MetaCyc, so a group may be only a fragment of its pathway.

- N-acylsphingosine [cytoplasm] <-> N-acylsphingosine [Golgi apparatus]. ceramide transport protein, encoded by HGNC:2205.
- D-glucosyl-N-acylsphingosine [cytoplasm] <-> D-glucosyl-N-acylsphingosine [Golgi apparatus]. ceramide transport protein, encoded by HGNC:2205.
- CMP(2-) [Golgi apparatus] + CMP-N-acetyl-beta-neuraminate(2-) [cytoplasm] <-> CMP(2-) [cytoplasm] + CMP-N-acetyl-beta-neuraminate(2-) [Golgi apparatus]. CMP-Sia Golgi transport via CMP antiport, encoded by HGNC:11021.
- F1alpha [Golgi apparatus] <-> F1alpha [lysosome]. F1alpha transport (from golgi to lysosome), no gene assigned.
- Lea glycolipid [Golgi apparatus] <-> Lea glycolipid [cytoplasm]. blood group intracellular transport, no gene assigned.
- alpha-Neu5Ac-(2->3)-beta-D-Gal (1->4)-[alpha-L-Fuc-(1->3)]-beta-D-GlcNAc-(1->3)-beta-D-Gal-(1->4)-beta-D-Glc-(1<->1')-Cer [Golgi apparatus] <-> alpha-Neu5Ac-(2->3)-beta-D-Gal (1->4)-[alpha-L-Fuc-(1->3)]-beta-D-GlcNAc-(1->3)-beta-D-Gal-(1->4)-beta-D-Glc-(1<->1')-Cer [cytoplasm]. blood group intracellular transport, no gene assigned.
- alpha-L-Fuc-(1->2)-beta-D-Gal-(1->4)-[alpha-L-Fuc-(1->3)]-beta-D-GlcNAc-(1->3)-beta-D-Gal-(1->4)-beta-D-Glc-(1->1')-Cer [Golgi apparatus] <-> alpha-L-Fuc-(1->2)-beta-D-Gal-(1->4)-[alpha-L-Fuc-(1->3)]-beta-D-GlcNAc-(1->3)-beta-D-Gal-(1->4)-beta-D-Glc-(1->1')-Cer [cytoplasm]. blood group intracellular transport, no gene assigned.
- Leb glycolipid [Golgi apparatus] <-> Leb glycolipid [cytoplasm]. blood group intracellular transport, no gene assigned.
- Lacto-N-fucopentaosyl III ceramide [Golgi apparatus] <-> Lacto-N-fucopentaosyl III ceramide [cytoplasm]. blood group intracellular transport, no gene assigned.
- beta-D-galactosyl-(1->4)-beta-D-glucosyl-(1<->1)-N-acylsphingosine [cytoplasm] <-> beta-D-galactosyl-(1->4)-beta-D-glucosyl-(1<->1)-N-acylsphingosine [Golgi apparatus]. galgluside hs intracellular transport, no gene assigned.
- GDP(3-) [cytoplasm] <-> GDP(3-) [Golgi apparatus]. GDP intracellular transport, no gene assigned.
- alpha-Neu5Ac-(2->8)-alpha-Neu5Ac-(2->3)-beta-Gal-(1->3)-beta-GalNAc-(1->4)-[alpha-Neu5Ac-(2->3)]-beta-Gal-(1->4)-beta-Glc-(1<->1')-Cer [cytoplasm] <-> alpha-Neu5Ac-(2->8)-alpha-Neu5Ac-(2->3)-beta-Gal-(1->3)-beta-GalNAc-(1->4)-[alpha-Neu5Ac-(2->3)]-beta-Gal-(1->4)-beta-Glc-(1<->1')-Cer [Golgi apparatus]. gt1a hs intracellular transport, no gene assigned.
- H2O [cytoplasm] <-> H2O [Golgi apparatus]. H2O transport, Golgi apparatus, no gene assigned.
- H+ [Golgi apparatus] <-> H+ [cytoplasm]. proton diffusion (Golgi), no gene assigned.
- D-mannose [Golgi apparatus] -> D-mannose [cytoplasm]. mannose efflux from Golgi apparatus, no gene assigned.
- 3'-phosphonato-5'-adenylyl sulfate(4-) [cytoplasm] <-> 3'-phosphonato-5'-adenylyl sulfate(4-) [Golgi apparatus]. 3-Phosphoadenylyl sufate Golgi transport, encoded by HGNC:16872.
- adenosine 3',5'-bismonophosphate(4-) [Golgi apparatus] -> adenosine 3',5'-bismonophosphate(4-) [cytoplasm]. adenosine 3,5-bisphosphate Golgi transport, no gene assigned.
- phosphate [Golgi apparatus] -> phosphate [cytoplasm]. phosphate transport, Golgi apparatus, no gene assigned.
- protein-linked serine or threonine residue (O-glycosylation site) [Golgi apparatus] <-> protein-linked serine or threonine residue (O-glycosylation site) [lysosome]. Ser/Thr transport (from golgi to lysosome), no gene assigned.
- UDP-D-galactose(2-) [cytoplasm] + UMP(2-) [Golgi apparatus] <-> UDP-D-galactose(2-) [Golgi apparatus] + UMP(2-) [cytoplasm]. UDP-Gal Golgi transport via CMP antiport, encoded by HGNC:11022.
- UDP-N-acetyl-D-galactosamine(2-) [cytoplasm] + UMP(2-) [Golgi apparatus] <-> UDP-N-acetyl-D-galactosamine(2-) [Golgi apparatus] + UMP(2-) [cytoplasm]. UDP-GalNAc Golgi transport via CMP antiport, encoded by HGNC:11022.
- UDP-N-acetyl-alpha-D-glucosamine(2-) [cytoplasm] + UMP(2-) [Golgi apparatus] <-> UDP-N-acetyl-alpha-D-glucosamine(2-) [Golgi apparatus] + UMP(2-) [cytoplasm]. UDP-GlcNAc Golgi transport via CMP antiport, encoded by HGNC:20799.
- GDP-L-fucose(2-) [cytoplasm] + GMP(2-) [Golgi apparatus] <-> GDP-L-fucose(2-) [Golgi apparatus] + GMP(2-) [cytoplasm]. GDPFuc Golgi transport via CMP antiport, encoded by HGNC:20197.
- GMP(2-) [cytoplasm] <-> GMP(2-) [Golgi apparatus]. GMP transport (Golgi), no gene assigned.

Genes: HGNC:2205, HGNC:11021, HGNC:20197, HGNC:16872, HGNC:11022, HGNC:20799

Subsystem: Transport, Golgi Apparatus